AGORA2 Enterococcus faecium E1573: Cell wall biosynthesis
Organism: Enterococcus faecium E1573
57 reactions and 26 genes.

1. CDP-glycerol polyglycerophosphate glycerophosphotransferase (CDPGLYCGPT)
   N-Acetyl-beta-D-mannosaminyl-1,4-N-acetyl-D- glucosaminyldiphosphoundecaprenol + 45 CDPglycerol <=> 45 CMP + 45 H+ + Prenol-45n teichoic acid  (cytosol)

2. D-alanine-polyphosphoribitol ligase (ALAPGPL)
   45 D-alanine + 45 ATP + Prenol-45n teichoic acid => 45 AMP + 45 H2O + 45 Diphosphate + Prenol-45n teichoic acid-alanine substituted  (cytosol)
   Genes: (OI5_RS16600 or OI5_RS16595) and OI5_RS16615 and OI5_RS16610 and OI5_RS16605

3. Teichoic acid D-alanine substituted export (TECAAE)
   Peptidoglycan polymer (n-1 subunits) + Prenol-45n teichoic acid-alanine substituted <=> glycerol teichoic acid (n=45), linked, D-ala substituted + Undecaprenyl phosphate  (cytosol)
   Genes: (OI5_RS10605 or OI5_RS17300) and OI5_RS17295

4. UDP-N-acetylglucosamine:undecaprenylphosphate N-acetylglucosamine -1-phosphate transferase (ACGAMT), EC 2.7.8.33
   UDP-N-acetyl-alpha-D-glucosamine(2-) + Undecaprenyl phosphate => UMP + Undecaprenyl diphospho N-acetyl-glucosamine  (cytosol)
   Genes: OI5_RS17245

5. Minor teichoic acid synthesis (n=30) (TECA4S)
   H2O + 30 UDP-N-acetyl-D-galactosamine(2-) + 30 UDPglucose <=> minor teichoic acid (acetylgalactosamine glucose phosphate, n=30) + 30 UDP + 30 UMP  (cytosol)

6. phospho-N-acetylmuramoyl-pentapeptide-transferase (gamma-glutamate) (PAPPT2), EC 2.7.8.13
   UDP-N-acetylmuramoyl-L-alanyl-gamma-D-glutamyl-L-lysyl-D-alanyl-D-alanine + Undecaprenyl phosphate => Undecaprenyl-diphospho-N-acetylmuramoyl-L-alanyl-gamma-D-glutamyl-L-lysyl-D-alanyl-D-alanine + UMP  (cytosol)
   Genes: OI5_RS17085

7. UDP-N-acetylglucosamine-N-acetylmuramyl-(pentapeptide)pyrophosphoryl-undecaprenol N-acetylglucosamine transferase (UAGPT2), EC 2.4.1.227
   Undecaprenyl-diphospho-N-acetylmuramoyl-L-alanyl-gamma-D-glutamyl-L-lysyl-D-alanyl-D-alanine + UDP-N-acetyl-alpha-D-glucosamine(2-) => H+ + Undecaprenyl-diphospho-N-acetylmuramoyl-(N-acetylglucosamine)-L-alanyl-gamma-D-glutamyl-L-lysyl-D-alanyl-D-alanine + UDP  (cytosol)
   Genes: OI5_RS17095

8. glutamine synthetase (uaaGgla) (GLNSP2), EC 6.3.1.2
   ATP + Ammonium + Undecaprenyl-diphospho-N-acetylmuramoyl-(N-acetylglucosamine)-L-alanyl-gamma-D-glutamyl-L-lysyl-D-alanyl-D-alanine => ADP + H+ + phosphate + Undecaprenyl-diphospho-N-acetylmuramoyl-(N-acetylglucosamine)-L-alanyl-D-isoglutaminyl-L-lysyl-D-alanyl-D-alanine  (cytosol)
   Genes: OI5_RS16435

9. phospho-N-acetylmuramoyl-pentapeptide-transferase (meso-2,6-diaminopimelate) (PAPPT3), EC 2.7.8.13
   Undecaprenyl phosphate + UDP-N-acetylmuramoyl-L-alanyl-D-glutamyl-meso-2,6-diaminopimeloyl-D-alanyl-D-alanine => Undecaprenyl-diphospho-N-acetylmuramoyl-L-alanyl-D-glutamyl-meso-2,6-diaminopimeloyl-D-alanyl-D-alanine + UMP  (cytosol)
   Genes: OI5_RS17085

10. UDP-N-acetylglucosamine-N-acetylmuramyl-(pentapeptide)pyrophosphoryl-undecaprenol N-acetylglucosamine transferase (UAGPT3), EC 2.4.1.227
   UDP-N-acetyl-alpha-D-glucosamine(2-) + Undecaprenyl-diphospho-N-acetylmuramoyl-L-alanyl-D-glutamyl-meso-2,6-diaminopimeloyl-D-alanyl-D-alanine => H+ + Undecaprenyl-diphospho-N-acetylmuramoyl-(N-acetylglucosamine)-L-ala-D-glu-meso-2,6-diaminopimeloyl-D-ala-D-ala + UDP  (cytosol)
   Genes: OI5_RS17095

11. glutamine synthetase (uaagmda) (GLNSP3), EC 6.3.1.2
   ATP + Ammonium + Undecaprenyl-diphospho-N-acetylmuramoyl-(N-acetylglucosamine)-L-ala-D-glu-meso-2,6-diaminopimeloyl-D-ala-D-ala => ADP + H+ + phosphate + Undecaprenyl-diphospho-N-acetylmuramoyl-(N-acetylglucosamine)-L-alanyl-D-glutaminyl-meso-2,6-diaminopimeloyl-D-alanyl-D-alanine  (cytosol)
   Genes: OI5_RS16435

12. Peptidoglycan subunit synthesis (PEPGLY)
   Peptidoglycan polymer (n-1 subunits) + H+ + Undecaprenyl-diphospho-N-acetylmuramoyl-(N-acetylglucosamine)-L-ala-D-glu-meso-2,6-diaminopimeloyl-D-ala-D-ala => Peptidoglycan polymer (n subunits) + CO2 + Undecaprenyl diphosphate  (cytosol)
   Genes: OI5_RS11040 or OI5_RS15930 or OI5_RS08845

13. undecaprenyl-diphosphatase (UDCPDP), EC 3.6.1.27
   H2O + Undecaprenyl diphosphate => H+ + phosphate + Undecaprenyl phosphate  (cytosol)
   Genes: OI5_RS15535

14. Teichoic acid glucose substituted export (TECAGE)
   Peptidoglycan polymer (n-1 subunits) + Prenol-45n teichoic acid-glucose substituted <=> glycerol teichoic acid (n=45), linked, glucose substituted + Undecaprenyl phosphate  (cytosol)
   Genes: OI5_RS17295 and (OI5_RS10605 or OI5_RS17300)

15. Teichoic acid unsubstituted export (TECAUE)
   Peptidoglycan polymer (n-1 subunits) + Prenol-45n teichoic acid <=> glycerol teichoic acid (n=45), linked, unsubstituted + Undecaprenyl phosphate  (cytosol)
   Genes: (OI5_RS10605 or OI5_RS17300) and OI5_RS17295

16. Polyglycerol-phosphate alpha-glucosyltransferase (PGPGT)
   Prenol-45n teichoic acid + 45 UDPglucose <=> 45 H+ + Prenol-45n teichoic acid-glucose substituted + 45 UDP  (cytosol)

17. glucosamine-1-phosphate N-acetyltransferase (G1PACT), EC 2.3.1.157
   Acetyl-CoA + D-Glucosamine 1-phosphate => N-Acetyl-D-glucosamine 1-phosphate + CoA + H+  (cytosol)
   Genes: 1138896.3.1100_5_4.peg

18. glutamine synthetase (uaaAgld) (GLNSP1), EC 6.3.1.2
   ATP + Ammonium + Undecaprenyl-diphospho-N-acetylmuramoyl-(N-acetylglucosamine)-L-alanyl-D-glutamyl-L-lysyl-D-alanyl-D-alanine => ADP + H+ + phosphate + Undecaprenyl-diphospho-N-acetylmuramoyl-(N-acetylglucosamine)-L-alanyl-D-glutaminyl-L-lysyl-D-alanyl-D-alanine  (cytosol)
   Genes: OI5_RS16435

19. Hexadecanoyl(palmitoyl)-glycerol-3-phosphate O-acyltransferase (HDG3PACT)
   Glycerol 3-phosphate + fa6coa,Iso-C16:0 CoA Isohexadecanoyl-CoA <=> 1-hexadecanoyl-sn-glycerol 3-phosphate + CoA  (cytosol)
   Genes: OI5_RS12670 and OI5_RS15025

20. isoheptadecanoyl-UDP-glucosyltransferase (monoglucosyl) (IHDUDPMG)
   1,2-Diisoheptadecanoyl-sn-glycerol + UDPglucose <=> H+ + Monoglucosyl-1,2 diisoheptadecanoylglycerol + UDP  (cytosol)

21. isoheptadecanoyl-UDP-glucosyltransferase (diglucosyl) (IHDUDPG)
   Monoglucosyl-1,2 diisoheptadecanoylglycerol + UDPglucose <=> Diglucosyl-1,2 diisoheptadecanoylglycerol + H+ + UDP  (cytosol)

22. isoheptadecanoyl-lipoteichoic acid synthesis (n=24), linked, unsubstituted (TECA1SI17), EC 2.7.8.12
   24 CDPglycerol + Diglucosyl-1,2 diisoheptadecanoylglycerol <=> 24 CMP + 24 H+ + Isoheptadecanoyllipoteichoic acid (n=24), linked, unsubstituted  (cytosol)

23. Isoheptadecanoyl-lipoteichoic acid synthesis n=24 linked glucose substituted (TECA2SI17)
   Isoheptadecanoyllipoteichoic acid (n=24), linked, unsubstituted + 24 UDPglucose <=> 24 H+ + Isoheptadecanoyllipoteichoic acid (n=24), linked, glucose substituted + 24 UDP  (cytosol)

24. Isoheptadecanoyl-lipoteichoic acid synthesis n=24 unlinked D-alanine substituted (TECA3SI17)
   24 D-alanine + 24 ATP + Isoheptadecanoyllipoteichoic acid (n=24), linked, unsubstituted => 24 AMP + 24 H2O + Isoheptadecanoyllipoteichoic acid (n=24), linked, D-alanine substituted + 24 Diphosphate  (cytosol)
   Genes: OI5_RS16615

25. isoheptadecanoyl-lipoteichoic acid synthesis (n=24), linked, N-acetylglucosamine substituted (TECA5SI17), EC 2.7.8.-
   Isoheptadecanoyllipoteichoic acid (n=24), linked, unsubstituted + 24 UDP-N-acetyl-alpha-D-glucosamine(2-) <=> 24 H+ + Isoheptadecanoyllipoteichoic acid (n=24), linked, N-acetyl-D-glucosamine + 24 UDP  (cytosol)
   Genes: OI5_RS17245

26. phosphoglucosamine mutase (PGAMT), EC 5.4.2.10
   D-Glucosamine 1-phosphate <=> D-Glucosamine 6-phosphate  (cytosol)
   Genes: 1138896.3.2659_3.peg or 1138896.3.289_3.peg

27. Stearoyl-glycerol-3-phosphate O-acyltransferase (SGAT)
   Glycerol 3-phosphate + Stearoyl-CoA (n-C18:0CoA) => 1-octadecanoyl-sn-glycerol 3-phosphate + CoA  (cytosol)
   Genes: OI5_RS15025 and OI5_RS12670

28. Stearoyl-UDP-glucosyltransferase monoglucosyl (SUDPMGT)
   1,2-Diacyl-sn-glycerol (dioctadecanoyl, n-C18:0) + UDPglucose => H+ + Monoglucosyl-1,2 distearoylglycerol + UDP  (cytosol)

29. Stearoyl-UDP-glucosyltransferase diglucosyl (SUDPDGT)
   Monoglucosyl-1,2 distearoylglycerol + UDPglucose => Diglucosyl-1,2 distearoylglycerol + H+ + UDP  (cytosol)

30. stearoyl-lipoteichoic acid synthesis (n=24), linked, unsubstituted (TECA1S180), EC 2.7.8.12
   24 CDPglycerol + Diglucosyl-1,2 distearoylglycerol <=> 24 CMP + 24 H+ + Stearoyllipoteichoic acid (n=24), linked, unsubstituted  (cytosol)

31. Stearoyl-lipoteichoic acsd synthesis n=24 linked glucose substituted (TECA2S180)
   Stearoyllipoteichoic acid (n=24), linked, unsubstituted + 24 UDPglucose <=> 24 H+ + Stearoyllipoteichoic acid (n=24), linked, glucose substituted + 24 UDP  (cytosol)

32. Stearoyl-lipoteichoic acid synthesis n=24 unlinked D-alanine substituted (TECA3S180)
   24 D-alanine + 24 ATP + Stearoyllipoteichoic acid (n=24), linked, unsubstituted => 24 AMP + 24 H2O + 24 Diphosphate + Stearoyllipoteichoic acid (n=24), linked, D-alanine substituted  (cytosol)
   Genes: OI5_RS16615

33. stearoyl-lipoteichoic acid synthesis (n=24), linked, N-acetylglucosamine substituted (TECA5S180), EC 2.7.8.-
   Stearoyllipoteichoic acid (n=24), linked, unsubstituted + 24 UDP-N-acetyl-alpha-D-glucosamine(2-) <=> 24 H+ + Stearoyllipoteichoic acid (n=24), linked, N-acetyl-D-glucosamine + 24 UDP  (cytosol)
   Genes: OI5_RS17245

34. Tetradecanoyl-CoA(myristoyl)-glycerol-3-phosphate O-acyltransferase (TDG3PACT)
   Glycerol 3-phosphate + Tetradecanoyl-CoA (n-C14:0CoA) <=> 1-tetradecanoyl-sn-glycerol 3-phosphate + CoA  (cytosol)
   Genes: OI5_RS15025 and OI5_RS12670

35. DTDP-4-Dehydrorhamnose 3, 5-Epimerase (TDPDRE), EC 5.1.3.13
   dTDP-4-dehydro-6-deoxy-alpha-D-glucose(2-) => dTDP-4-dehydro-6-deoxy-L-mannose(2-)  (cytosol)
   Genes: OI5_RS17270

36. anteisoheptadecanoyl-lipoteichoic acid synthesis (n=24), linked, unsubstituted (TECA1SAI17), EC 2.7.8.12
   24 CDPglycerol + Diglucosyl-1,2 dianteisoheptadecanoylglycerol <=> Anteisoheptadecanoyllipoteichoic acid (n=24), linked, unsubstituted + 24 CMP + 24 H+  (cytosol)

37. Anteisoheptadecanoyl-lipoteichoic acid synthesis n=24 linked glucose substituted (TECA2SAI17)
   Anteisoheptadecanoyllipoteichoic acid (n=24), linked, unsubstituted + 24 UDPglucose <=> Anteisoheptadecanoyllipoteichoic acid (n=24), linked, glucose substituted + 24 H+ + 24 UDP  (cytosol)

38. Anteisoheptadecanoyl-lipoteichoic acid synthesis n=24 unlinked D-alanine substituted (TECA3SAI17)
   Anteisoheptadecanoyllipoteichoic acid (n=24), linked, unsubstituted + 24 D-alanine + 24 ATP => Anteisoheptadecanoyllipoteichoic acid (n=24), linked, D-alanine substituted + 24 AMP + 24 H2O + 24 Diphosphate  (cytosol)
   Genes: OI5_RS16615

39. anteisoheptadecanoyl-lipoteichoic acid synthesis (n=24), linked, N-acetylglucosamine substituted (TECA5SAI17), EC 2.7.8.-
   Anteisoheptadecanoyllipoteichoic acid (n=24), linked, unsubstituted + 24 UDP-N-acetyl-alpha-D-glucosamine(2-) <=> Anteisoheptadecanoyllipoteichoic acid (n=24), linked, N-acetyl-D-glucosamine + 24 H+ + 24 UDP  (cytosol)
   Genes: OI5_RS17245

40. Myristoyl-lipoteichoic acid synthesis n=24 unlinked D-alanine substituted (TECA3S140)
   24 D-alanine + 24 ATP + Myristoyllipoteichoic acid (n=24), linked, unsubstituted => 24 AMP + 24 H2O + Myristoyllipoteichoic acid (n=24), linked, D-alanine substituted + 24 Diphosphate  (cytosol)
   Genes: OI5_RS16615

41. Palmitoyl-lipoteichoic acid synthesis n=24 unlinked D-alanine substituted (TECA3S160)
   24 D-alanine + 24 ATP + Palmitoyllipoteichoic acid (n=24), linked, unsubstituted => 24 AMP + 24 H2O + Palmitoyllipoteichoic acid (n=24), linked, D-alanine substituted + 24 Diphosphate  (cytosol)
   Genes: OI5_RS16615

42. Anteisopentadecanoyl-lipoteichoic acid synthesis n=24 unlinked D-alanine substituted (TECA3SAI15)
   Anteisopentadecanoyllipoteichoic acid (n=24), linked, unsubstituted + 24 D-alanine + 24 ATP => Anteisopentadecanoyllipoteichoic acid (n=24), linked, D-alanine substituted + 24 AMP + 24 H2O + 24 Diphosphate  (cytosol)
   Genes: OI5_RS16615

43. Isotetradecanoyl-lipoteichoic acid synthesis n=24 unlinked D-alanine substituted (TECA3SI14)
   24 D-alanine + 24 ATP + Isotetradecanoyllipoteichoic acid (n=24), linked, unsubstituted => 24 AMP + 24 H2O + Isotetradecanoyllipoteichoic acid (n=24), linked, D-alanine substituted + 24 Diphosphate  (cytosol)
   Genes: OI5_RS16615

44. Isopentadecanoyl-lipoteichoic acid synthesis n=24 unlinked D-alanine substituted (TECA3SI15)
   24 D-alanine + 24 ATP + Isopentadecanoyllipoteichoic acid (n=24), linked, unsubstituted => 24 AMP + 24 H2O + Isopentadecanoyllipoteichoic acid (n=24), linked, D-alanine substituted + 24 Diphosphate  (cytosol)
   Genes: OI5_RS16615

45. Isohexadecanoyl-lipoteichoic acid synthesis n=24 unlinked D-alanine substituted (TECA3SI16)
   24 D-alanine + 24 ATP + Isohexadecanoyllipoteichoic acid (n=24), linked, unsubstituted => 24 AMP + 24 H2O + Isohexadecanoyllipoteichoic acid (n=24), linked, D-alanine substituted + 24 Diphosphate  (cytosol)
   Genes: OI5_RS16615

46. myristoyl-lipoteichoic acid synthesis (n=24), linked, N-acetylglucosamine substituted (TECA5S140), EC 2.7.8.-
   Myristoyllipoteichoic acid (n=24), linked, unsubstituted + 24 UDP-N-acetyl-alpha-D-glucosamine(2-) <=> 24 H+ + Myristoyllipoteichoic acid (n=24), linked, N-acetyl-D-glucosamine + 24 UDP  (cytosol)
   Genes: OI5_RS17245

47. palmitoyl-lipoteichoic acid synthesis (n=24), linked, N-acetylglucosamine substituted (TECA5S160), EC 2.7.8.-
   Palmitoyllipoteichoic acid (n=24), linked, unsubstituted + 24 UDP-N-acetyl-alpha-D-glucosamine(2-) <=> 24 H+ + Palmitoyllipoteichoic acid (n=24), linked, N-acetyl-D-glucosamine + 24 UDP  (cytosol)
   Genes: OI5_RS17245

48. anteisopentadecanoyl-lipoteichoic acid synthesis (n=24), linked, N-acetylglucosamine substituted (TECA5SAI15), EC 2.7.8.-
   Anteisopentadecanoyllipoteichoic acid (n=24), linked, unsubstituted + 24 UDP-N-acetyl-alpha-D-glucosamine(2-) <=> Anteisopentadecanoyllipoteichoic acid (n=24), linked, N-acetyl-D-glucosamine + 24 H+ + 24 UDP  (cytosol)
   Genes: OI5_RS17245

49. isotetradecanoyl-lipoteichoic acid synthesis (n=24), linked, N-acetylglucosamine substituted (TECA5SI14), EC 2.7.8.-
   Isotetradecanoyllipoteichoic acid (n=24), linked, unsubstituted + 24 UDP-N-acetyl-alpha-D-glucosamine(2-) <=> 24 H+ + Isotetradecanoyllipoteichoic acid (n=24), linked, N-acetyl-D-glucosamine + 24 UDP  (cytosol)
   Genes: OI5_RS17245

50. isopentadecanoyl-lipoteichoic acid synthesis (n=24), linked, N-acetylglucosamine substituted (TECA5SI15), EC 2.7.8.-
   Isopentadecanoyllipoteichoic acid (n=24), linked, unsubstituted + 24 UDP-N-acetyl-alpha-D-glucosamine(2-) <=> 24 H+ + Isopentadecanoyllipoteichoic acid (n=24), linked, N-acetyl-D-glucosamine + 24 UDP  (cytosol)
   Genes: OI5_RS17245

51. isohexadecanoyl-lipoteichoic acid synthesis (n=24), linked, N-acetylglucosamine substituted (TECA5SI16), EC 2.7.8.-
   Isohexadecanoyllipoteichoic acid (n=24), linked, unsubstituted + 24 UDP-N-acetyl-alpha-D-glucosamine(2-) <=> 24 H+ + Isohexadecanoyllipoteichoic acid (n=24), linked, N-acetyl-D-glucosamine + 24 UDP  (cytosol)
   Genes: OI5_RS17245

52. UDP-N-acetylenolpyruvoylglucosamine reductase (UAPGR), EC 1.1.1.158
   H+ + NADPH + UDP-N-acetyl-3-O-(1-carboxyvinyl)-D-glucosamine => NADP+ + UDP-N-acetylmuramate  (cytosol)
   Genes: OI5_RS09575

53. UDP-N-acetylmuramoyl-L-alanine synthetase (UAMAS), EC 6.3.2.8
   L-alanine + ATP + UDP-N-acetylmuramate => ADP + H+ + phosphate + UDP-N-acetylmuramoyl-L-alanine  (cytosol)
   Genes: OI5_RS07260

54. UDP-N-acetylmuramoyl-L-alanyl-D-glutamate synthetase (UAMAGS), EC 6.3.2.9
   ATP + D-Glutamate + UDP-N-acetylmuramoyl-L-alanine => ADP + H+ + phosphate + UDP-N-acetylmuramoyl-L-alanyl-D-glutamate  (cytosol)
   Genes: OI5_RS17090

55. UDP-N-acetylmuramoyl-L-alanyl-D-glutamyl-meso-2,6-diaminopimelate synthetase (UAAGDS), EC 6.3.2.13
   meso-2,6-Diaminoheptanedioate + ATP + UDP-N-acetylmuramoyl-L-alanyl-D-glutamate => ADP + H+ + phosphate + UDP-N-acetylmuramoyl-L-alanyl-D-gamma-glutamyl-meso-2,6-diaminopimelate  (cytosol)

56. UDP-N-acetylmuramoyl-L-alanyl-D-glutamyl-meso-2,6-diaminopimeloyl-D-alanyl-D-alanine synthetase (UGMDDS), EC 6.3.2.15
   D-Alanyl-D-alanine + ATP + UDP-N-acetylmuramoyl-L-alanyl-D-gamma-glutamyl-meso-2,6-diaminopimelate => ADP + H+ + phosphate + UDP-N-acetylmuramoyl-L-alanyl-D-glutamyl-meso-2,6-diaminopimeloyl-D-alanyl-D-alanine  (cytosol)

57. Undecaprenyl diphosphate synthase (UDCPDPS), EC 2.5.1.31
   Farnesyl diphosphate + 8 Isopentenyl diphosphate => 8 Diphosphate + Undecaprenyl diphosphate  (cytosol)
   Genes: OI5_RS07785